Pathway: Metabolic pathways - Corynebacterium uterequi (part 1 of 5)
KEGG pathway cut01100
Organism: Corynebacterium uterequi (Prokaryotes > Bacteria > Actinomycetota > Corynebacterium)
Genes are placed on KEGG's reference pathway by orthology. The organism may not use every step.
Class: Pathway map

[Fatty acid biosynthesis, elongation (module M00083, complete in this genome)]
(1) Acetyl-[acyl-carrier protein] + Malonyl-[acyl-carrier protein] <=> Acetoacetyl-[acp]. Acetyl-[acyl-carrier protein] + Malonyl-[acyl-carrier protein] <=> Acetoacetyl-[acp] + CO2 + Acyl-carrier protein (R04355, EC 2.3.1.-). Catalysed by fatty acid synthase, bacteria type: CUTER_07030.
(2) Acetoacetyl-[acp] <=> (3R)-3-Hydroxybutanoyl-[acyl-carrier protein]. (3R)-3-Hydroxybutanoyl-[acyl-carrier protein] + NADP+ <=> Acetoacetyl-[acp] + NADPH + H+ (R04533, EC 2.3.1.-). Catalysed by fatty acid synthase, bacteria type: CUTER_07030.
(3) (3R)-3-Hydroxybutanoyl-[acyl-carrier protein] <=> But-2-enoyl-[acyl-carrier protein]. (3R)-3-Hydroxybutanoyl-[acyl-carrier protein] <=> But-2-enoyl-[acyl-carrier protein] + H2O (R04428, EC 2.3.1.-). Catalysed by fatty acid synthase, bacteria type: CUTER_07030.
(4) But-2-enoyl-[acyl-carrier protein] <=> Butyryl-[acp]. Butyryl-[acp] + NAD+ <=> But-2-enoyl-[acyl-carrier protein] + NADH + H+ (R04429, EC 2.3.1.-). Catalysed by fatty acid synthase, bacteria type: CUTER_07030.
(5) Butyryl-[acp] + Malonyl-[acyl-carrier protein] <=> 3-Oxohexanoyl-[acp]. Butyryl-[acp] + Malonyl-[acyl-carrier protein] <=> 3-Oxohexanoyl-[acp] + CO2 + Acyl-carrier protein (R04952, EC 2.3.1.-). Catalysed by fatty acid synthase, bacteria type: CUTER_07030.
(6) 3-Oxohexanoyl-[acp] <=> (3R)-3-Hydroxyhexanoyl-[acyl-carrier protein]. (3R)-3-Hydroxyhexanoyl-[acyl-carrier protein] + NADP+ <=> 3-Oxohexanoyl-[acp] + NADPH + H+ (R04953, EC 2.3.1.-). Catalysed by fatty acid synthase, bacteria type: CUTER_07030.
(7) (3R)-3-Hydroxyhexanoyl-[acyl-carrier protein] <=> trans-Hex-2-enoyl-[acp]. (3R)-3-Hydroxyhexanoyl-[acyl-carrier protein] <=> trans-Hex-2-enoyl-[acp] + H2O (R04954, EC 2.3.1.-). Catalysed by fatty acid synthase, bacteria type: CUTER_07030.
(8) trans-Hex-2-enoyl-[acp] <=> Hexanoyl-[acp]. Hexanoyl-[acp] + NAD+ <=> trans-Hex-2-enoyl-[acp] + NADH + H+ (R04955, EC 2.3.1.-). Catalysed by fatty acid synthase, bacteria type: CUTER_07030.
(9) Hexanoyl-[acp] + Malonyl-[acyl-carrier protein] <=> 3-Oxooctanoyl-[acp]. Hexanoyl-[acp] + Malonyl-[acyl-carrier protein] <=> 3-Oxooctanoyl-[acp] + CO2 + Acyl-carrier protein (R04957, EC 2.3.1.-). Catalysed by fatty acid synthase, bacteria type: CUTER_07030.
(10) 3-Oxooctanoyl-[acp] <=> (3R)-3-Hydroxyoctanoyl-[acyl-carrier protein]. (3R)-3-Hydroxyoctanoyl-[acyl-carrier protein] + NADP+ <=> 3-Oxooctanoyl-[acp] + NADPH + H+ (R04536, EC 2.3.1.-). Catalysed by fatty acid synthase, bacteria type: CUTER_07030.
(11) (3R)-3-Hydroxyoctanoyl-[acyl-carrier protein] <=> trans-Oct-2-enoyl-[acp]. (3R)-3-Hydroxyoctanoyl-[acyl-carrier protein] <=> trans-Oct-2-enoyl-[acp] + H2O (R04537, EC 2.3.1.-). Catalysed by fatty acid synthase, bacteria type: CUTER_07030.
(12) trans-Oct-2-enoyl-[acp] <=> Octanoyl-[acp]. Octanoyl-[acp] + NAD+ <=> trans-Oct-2-enoyl-[acp] + NADH + H+ (R04958, EC 2.3.1.-). Catalysed by fatty acid synthase, bacteria type: CUTER_07030.
(13) Octanoyl-[acp] + Malonyl-[acyl-carrier protein] <=> 3-Oxodecanoyl-[acp]. Octanoyl-[acp] + Malonyl-[acyl-carrier protein] <=> 3-Oxodecanoyl-[acp] + CO2 + Acyl-carrier protein (R04960, EC 2.3.1.-). Catalysed by fatty acid synthase, bacteria type: CUTER_07030.
(14) 3-Oxodecanoyl-[acp] <=> (3R)-3-Hydroxydecanoyl-[acyl-carrier protein]. (3R)-3-Hydroxydecanoyl-[acyl-carrier protein] + NADP+ <=> 3-Oxodecanoyl-[acp] + NADPH (R04534, EC 2.3.1.-). Catalysed by fatty acid synthase, bacteria type: CUTER_07030.
(15) (3R)-3-Hydroxydecanoyl-[acyl-carrier protein] <=> trans-Dec-2-enoyl-[acp]. (3R)-3-Hydroxydecanoyl-[acyl-carrier protein] <=> trans-Dec-2-enoyl-[acp] + H2O (R04535, EC 2.3.1.-). Catalysed by fatty acid synthase, bacteria type: CUTER_07030.
(16) trans-Dec-2-enoyl-[acp] <=> Decanoyl-[acp]. Decanoyl-[acp] + NAD+ <=> trans-Dec-2-enoyl-[acp] + NADH + H+ (R04961, EC 2.3.1.-). Catalysed by fatty acid synthase, bacteria type: CUTER_07030.
(17) Decanoyl-[acp] + Malonyl-[acyl-carrier protein] <=> 3-Oxododecanoyl-[acp]. Decanoyl-[acp] + Malonyl-[acyl-carrier protein] <=> 3-Oxododecanoyl-[acp] + CO2 + Acyl-carrier protein (R04963, EC 2.3.1.-). Catalysed by fatty acid synthase, bacteria type: CUTER_07030.
(18) 3-Oxododecanoyl-[acp] <=> (3R)-3-Hydroxydodecanoyl-[acyl-carrier protein]. (3R)-3-Hydroxydodecanoyl-[acyl-carrier protein] + NADP+ <=> 3-Oxododecanoyl-[acp] + NADPH + H+ (R04964, EC 2.3.1.-). Catalysed by fatty acid synthase, bacteria type: CUTER_07030.
(19) (3R)-3-Hydroxydodecanoyl-[acyl-carrier protein] <=> trans-Dodec-2-enoyl-[acp]. (3R)-3-Hydroxydodecanoyl-[acyl-carrier protein] <=> trans-Dodec-2-enoyl-[acp] + H2O (R04965, EC 2.3.1.-). Catalysed by fatty acid synthase, bacteria type: CUTER_07030.
(20) trans-Dodec-2-enoyl-[acp] <=> Dodecanoyl-[acyl-carrier protein]. Dodecanoyl-[acyl-carrier protein] + NAD+ <=> trans-Dodec-2-enoyl-[acp] + NADH + H+ (R04724, EC 2.3.1.-). Catalysed by fatty acid synthase, bacteria type: CUTER_07030.
(21) Dodecanoyl-[acyl-carrier protein] + Malonyl-[acyl-carrier protein] <=> 3-Oxotetradecanoyl-[acp]. Dodecanoyl-[acyl-carrier protein] + Malonyl-[acyl-carrier protein] <=> 3-Oxotetradecanoyl-[acp] + CO2 + Acyl-carrier protein (R04726, EC 2.3.1.-). Catalysed by fatty acid synthase, bacteria type: CUTER_07030.
(22) 3-Oxotetradecanoyl-[acp] <=> (3R)-3-Hydroxytetradecanoyl-[acyl-carrier protein]. (3R)-3-Hydroxytetradecanoyl-[acyl-carrier protein] + NADP+ <=> 3-Oxotetradecanoyl-[acp] + NADPH + H+ (R04566, EC 2.3.1.-). Catalysed by fatty acid synthase, bacteria type: CUTER_07030.
(23) (3R)-3-Hydroxytetradecanoyl-[acyl-carrier protein] <=> trans-Tetradec-2-enoyl-[acp]. (3R)-3-Hydroxytetradecanoyl-[acyl-carrier protein] <=> trans-Tetradec-2-enoyl-[acp] + H2O (R04568, EC 2.3.1.-). Catalysed by fatty acid synthase, bacteria type: CUTER_07030.
(24) trans-Tetradec-2-enoyl-[acp] <=> Tetradecanoyl-[acp]. Tetradecanoyl-[acp] + NAD+ <=> trans-Tetradec-2-enoyl-[acp] + NADH + H+ (R04966, EC 2.3.1.-). Catalysed by fatty acid synthase, bacteria type: CUTER_07030.
(25) Tetradecanoyl-[acp] + Malonyl-[acyl-carrier protein] <=> 3-Oxohexadecanoyl-[acp]. Tetradecanoyl-[acp] + Malonyl-[acyl-carrier protein] <=> 3-Oxohexadecanoyl-[acp] + CO2 + Acyl-carrier protein (R04968, EC 2.3.1.-). Catalysed by fatty acid synthase, bacteria type: CUTER_07030.
(26) 3-Oxohexadecanoyl-[acp] <=> (3R)-3-Hydroxypalmitoyl-[acyl-carrier protein]. (3R)-3-Hydroxypalmitoyl-[acyl-carrier protein] + NADP+ <=> 3-Oxohexadecanoyl-[acp] + NADPH + H+ (R04543, EC 2.3.1.-). Catalysed by fatty acid synthase, bacteria type: CUTER_07030.
(27) (3R)-3-Hydroxypalmitoyl-[acyl-carrier protein] <=> trans-Hexadec-2-enoyl-[acp]. (3R)-3-Hydroxypalmitoyl-[acyl-carrier protein] <=> trans-Hexadec-2-enoyl-[acp] + H2O (R04544, EC 2.3.1.-). Catalysed by fatty acid synthase, bacteria type: CUTER_07030.
(28) trans-Hexadec-2-enoyl-[acp] <=> Hexadecanoyl-[acp]. Hexadecanoyl-[acp] + NAD+ <=> trans-Hexadec-2-enoyl-[acp] + NADH + H+ (R04969, EC 2.3.1.-). Catalysed by fatty acid synthase, bacteria type: CUTER_07030.

[Citrate cycle (TCA cycle, Krebs cycle) (module M00009, complete in this genome)]
(1) Acetyl-CoA + Oxaloacetate <=> Citrate. Citrate + CoA <=> Acetyl-CoA + H2O + Oxaloacetate (R00351, EC 2.3.3.1, 2.3.3.5). Catalysed by citrate synthase: gltA (CUTER_03220); 2-methylcitrate synthase: prpC2 (CUTER_02395).
(2) Citrate <=> Isocitrate. Citrate <=> cis-Aconitate + H2O (R01325, EC 4.2.1.3). Catalysed by aconitate hydratase A / 2-methylisocitrate dehydratase: acn (CUTER_05585). Then: Isocitrate <=> cis-Aconitate + H2O (R01900, EC 4.2.1.3). Catalysed by aconitate hydratase A / 2-methylisocitrate dehydratase: acn. Alternatively: Citrate <=> Isocitrate (R01324, EC 4.2.1.3). Catalysed by aconitate hydratase A / 2-methylisocitrate dehydratase: acn.
(3) Isocitrate <=> 2-Oxoglutarate. Isocitrate + NADP+ <=> Oxalosuccinate + NADPH + H+ (R01899, EC 1.1.1.42). Catalysed by isocitrate dehydrogenase: icd (CUTER_02305). Then: Oxalosuccinate <=> 2-Oxoglutarate + CO2 (R00268, EC 1.1.1.42). Catalysed by isocitrate dehydrogenase: icd. Alternatively: Isocitrate + NADP+ <=> 2-Oxoglutarate + CO2 + NADPH + H+ (R00267, EC 1.1.1.42). Catalysed by isocitrate dehydrogenase: icd.
(4) 2-Oxoglutarate + Enzyme N6-(lipoyl)lysine => [Dihydrolipoyllysine-residue succinyltransferase] S-succinyldihydrolipoyllysine. 2-Oxoglutarate + Thiamin diphosphate <=> 3-Carboxy-1-hydroxypropyl-ThPP + CO2 (R00621, EC 1.2.4.2). Catalysed by multifunctional 2-oxoglutarate metabolism enzyme: odhA (CUTER_04185). Then: 3-Carboxy-1-hydroxypropyl-ThPP + Enzyme N6-(lipoyl)lysine <=> [Dihydrolipoyllysine-residue succinyltransferase] S-succinyldihydrolipoyllysine + Thiamin diphosphate (R03316, EC 1.2.4.2). Catalysed by multifunctional 2-oxoglutarate metabolism enzyme: odhA. Alternatively: 2-Oxoglutarate + Enzyme N6-(lipoyl)lysine <=> [Dihydrolipoyllysine-residue succinyltransferase] S-succinyldihydrolipoyllysine + CO2 (R01700, EC 1.2.4.2). Catalysed by multifunctional 2-oxoglutarate metabolism enzyme: odhA.
(5) [Dihydrolipoyllysine-residue succinyltransferase] S-succinyldihydrolipoyllysine => Succinyl-CoA + Enzyme N6-(dihydrolipoyl)lysine. Succinyl-CoA + Enzyme N6-(dihydrolipoyl)lysine <=> CoA + [Dihydrolipoyllysine-residue succinyltransferase] S-succinyldihydrolipoyllysine (R02570, EC 2.3.1.61). Catalysed by multifunctional 2-oxoglutarate metabolism enzyme: odhA.
(6) Enzyme N6-(dihydrolipoyl)lysine <=> Enzyme N6-(lipoyl)lysine. Enzyme N6-(dihydrolipoyl)lysine + NAD+ <=> Enzyme N6-(lipoyl)lysine + NADH + H+ (R07618, EC 1.8.1.4). Catalysed by dihydrolipoyl dehydrogenase: lpd (CUTER_01105).
(7) Succinyl-CoA <=> Succinate. Succinyl-CoA + Acetate <=> Acetyl-CoA + Succinate (R10343, EC 2.8.3.18). Catalysed by succinyl-CoA:acetate CoA-transferase: cat1 (CUTER_09160).
(8) Succinate <=> Fumarate. Quinone + Succinate <=> Hydroquinone + Fumarate (R02164, EC 1.3.5.1). Catalysed by succinate dehydrogenase flavoprotein subunit: sdhA (CUTER_01115); succinate dehydrogenase iron-sulfur subunit: CUTER_01120; succinate dehydrogenase cytochrome b subunit: sdhC (CUTER_01110).
(9) Fumarate <=> (S)-Malate. (S)-Malate <=> Fumarate + H2O (R01082, EC 4.2.1.2). Catalysed by fumarate hydratase, class II: fumC (CUTER_03930).
(10) (S)-Malate <=> Oxaloacetate. (S)-Malate + NAD+ <=> Oxaloacetate + NADH + H+ (R00342, EC 1.1.1.37). Catalysed by malate dehydrogenase: mdh (CUTER_08325). Alternatively: (S)-Malate + Quinone <=> Oxaloacetate + Hydroquinone (R00361, EC 1.1.5.4). Catalysed by malate dehydrogenase (quinone): mqo (CUTER_06760).

[Tetrahydrofolate biosynthesis, GTP => THF (module M00126, complete in this genome)]
(1) GTP <=> Formamidopyrimidine nucleoside triphosphate. GTP + H2O <=> Formamidopyrimidine nucleoside triphosphate (R00428, EC 3.5.4.16). Catalysed by GTP cyclohydrolase IA: folE (CUTER_09545).
(2) Formamidopyrimidine nucleoside triphosphate <=> 2,5-Diaminopyrimidine nucleoside triphosphate. Formamidopyrimidine nucleoside triphosphate + H2O <=> 2,5-Diaminopyrimidine nucleoside triphosphate + Formate (R05046, EC 3.5.4.16). Catalysed by GTP cyclohydrolase IA: folE.
(3) 2,5-Diaminopyrimidine nucleoside triphosphate <=> 2,5-Diamino-6-(5'-triphosphoryl-3',4'-trihydroxy-2'-oxopentyl)-amino-4-oxopyrimidine (R05048, EC 3.5.4.16). Catalysed by GTP cyclohydrolase IA: folE.
(4) 2,5-Diamino-6-(5'-triphosphoryl-3',4'-trihydroxy-2'-oxopentyl)-amino-4-oxopyrimidine <=> 7,8-Dihydroneopterin 3'-triphosphate. 7,8-Dihydroneopterin 3'-triphosphate + H2O <=> 2,5-Diamino-6-(5'-triphosphoryl-3',4'-trihydroxy-2'-oxopentyl)-amino-4-oxopyrimidine (R04639, EC 3.5.4.16). Catalysed by GTP cyclohydrolase IA: folE.
(5) 7,8-Dihydroneopterin 3'-triphosphate <=> Dihydroneopterin phosphate. Reaction R04638. No gene is listed for this step.
(6) Dihydroneopterin phosphate <=> 7,8-Dihydroneopterin. Reaction R04621. No gene is listed for this step.
  Alternative to steps 5-6: 7,8-Dihydroneopterin 3'-triphosphate <=> 7,8-Dihydroneopterin. 7,8-Dihydroneopterin 3'-triphosphate + 3 H2O <=> 7,8-Dihydroneopterin + 3 Orthophosphate (R04620, EC 3.1.3.1). Catalysed by alkaline phosphatase D: phoD2 (CUTER_07855), CUTER_10710.
(7) 7,8-Dihydroneopterin <=> 6-(Hydroxymethyl)-7,8-dihydropterin. 7,8-Dihydroneopterin <=> Glycolaldehyde + 6-(Hydroxymethyl)-7,8-dihydropterin (R03504, EC 4.1.2.25). Catalysed by 7,8-dihydroneopterin aldolase/epimerase/oxygenase: CUTER_09535.
(8) 6-(Hydroxymethyl)-7,8-dihydropterin <=> 6-Hydroxymethyl-7,8-dihydropterin diphosphate. ATP + 6-(Hydroxymethyl)-7,8-dihydropterin <=> AMP + 6-Hydroxymethyl-7,8-dihydropterin diphosphate (R03503, EC 2.7.6.3). Catalysed by 2-amino-4-hydroxy-6-hydroxymethyldihydropteridine diphosphokinase: folK (CUTER_09530).
(9) From the product of step 7: 6-(Hydroxymethyl)-7,8-dihydropterin <=> Dihydropteroate. 6-(Hydroxymethyl)-7,8-dihydropterin + 4-Aminobenzoate <=> Dihydropteroate + H2O (R03066, EC 2.5.1.15). Catalysed by dihydropteroate synthase: folP1 (CUTER_09540).
(10) From the product of step 8: 6-Hydroxymethyl-7,8-dihydropterin diphosphate <=> Dihydropteroate. 6-Hydroxymethyl-7,8-dihydropterin diphosphate + 4-Aminobenzoate <=> Diphosphate + Dihydropteroate (R03067, EC 2.5.1.15). Catalysed by dihydropteroate synthase: folP1.
(11) Dihydropteroate <=> Dihydrofolate. ATP + Dihydropteroate + L-Glutamate <=> ADP + Orthophosphate + Dihydrofolate (R02237, EC 6.3.2.12, 6.3.2.17). Catalysed by dihydrofolate synthase / folylpolyglutamate synthase: folC (CUTER_08310).
(12) Dihydrofolate <=> Tetrahydrofolate. Tetrahydrofolate + NAD+ <=> Dihydrofolate + NADH + H+ (R00936, EC 1.5.1.3). Catalysed by dihydrofolate reductase: folA (CUTER_03265). Alternatively: Tetrahydrofolate + NADP+ <=> Dihydrofolate + NADPH + H+ (R00939, EC 1.5.1.3). Catalysed by dihydrofolate reductase: folA.

[De novo purine biosynthesis, PRPP + glutamine => IMP (module M00048, complete in this genome)]
(1) 5-Phospho-alpha-D-ribose 1-diphosphate + L-Glutamine <=> 5-Phosphoribosylamine. 5-Phosphoribosylamine + Diphosphate + L-Glutamate <=> L-Glutamine + 5-Phospho-alpha-D-ribose 1-diphosphate + H2O (R01072, EC 2.4.2.14). Catalysed by amidophosphoribosyltransferase: purF (CUTER_09230).
(2) 5-Phosphoribosylamine <=> 5'-Phosphoribosylglycinamide. ATP + 5-Phosphoribosylamine + Glycine <=> ADP + Orthophosphate + 5'-Phosphoribosylglycinamide (R04144, EC 6.3.4.13). Catalysed by phosphoribosylamine---glycine ligase: purD (CUTER_09300).
(3) 5'-Phosphoribosylglycinamide <=> 5'-Phosphoribosyl-N-formylglycinamide. 10-Formyltetrahydrofolate + 5'-Phosphoribosylglycinamide <=> Tetrahydrofolate + 5'-Phosphoribosyl-N-formylglycinamide (R04325, EC 2.1.2.2). Catalysed by phosphoribosylglycinamide formyltransferase 1: CUTER_03390. Alternatively: Formate + ATP + 5'-Phosphoribosylglycinamide <=> ADP + Orthophosphate + 5'-Phosphoribosyl-N-formylglycinamide (R06974, EC 6.3.1.21). Catalysed by phosphoribosylglycinamide formyltransferase 2: purT (CUTER_09755).
(4) 5'-Phosphoribosyl-N-formylglycinamide <=> 2-(Formamido)-N1-(5'-phosphoribosyl)acetamidine. ATP + 5'-Phosphoribosyl-N-formylglycinamide + L-Glutamine + H2O <=> ADP + Orthophosphate + 2-(Formamido)-N1-(5'-phosphoribosyl)acetamidine + L-Glutamate (R04463, EC 6.3.5.3). Catalysed by phosphoribosylformylglycinamidine synthase: CUTER_09260.
(5) 2-(Formamido)-N1-(5'-phosphoribosyl)acetamidine <=> Aminoimidazole ribotide. ATP + 2-(Formamido)-N1-(5'-phosphoribosyl)acetamidine <=> ADP + Orthophosphate + Aminoimidazole ribotide (R04208, EC 6.3.3.1). Catalysed by phosphoribosylformylglycinamidine cyclo-ligase: purM (CUTER_09225).
(6) Aminoimidazole ribotide <=> 5-Carboxyamino-1-(5-phospho-D-ribosyl)imidazole. ATP + Aminoimidazole ribotide + HCO3- <=> ADP + Orthophosphate + 5-Carboxyamino-1-(5-phospho-D-ribosyl)imidazole (R07404, EC 6.3.4.18). Catalysed by 5-(carboxyamino)imidazole ribonucleotide synthase: purK (CUTER_02465).
(7) 5-Carboxyamino-1-(5-phospho-D-ribosyl)imidazole <=> 1-(5-Phospho-D-ribosyl)-5-amino-4-imidazolecarboxylate (R07405, EC 5.4.99.18). Catalysed by 5-(carboxyamino)imidazole ribonucleotide mutase: purE (CUTER_02470).
(8) 1-(5-Phospho-D-ribosyl)-5-amino-4-imidazolecarboxylate <=> 1-(5'-Phosphoribosyl)-5-amino-4-(N-succinocarboxamide)-imidazole. ATP + 1-(5-Phospho-D-ribosyl)-5-amino-4-imidazolecarboxylate + L-Aspartate <=> ADP + Orthophosphate + 1-(5'-Phosphoribosyl)-5-amino-4-(N-succinocarboxamide)-imidazole (R04591, EC 6.3.2.6). Catalysed by phosphoribosylaminoimidazole-succinocarboxamide synthase: purC (CUTER_09290).
(9) 1-(5'-Phosphoribosyl)-5-amino-4-(N-succinocarboxamide)-imidazole <=> 1-(5'-Phosphoribosyl)-5-amino-4-imidazolecarboxamide. 1-(5'-Phosphoribosyl)-5-amino-4-(N-succinocarboxamide)-imidazole <=> Fumarate + 1-(5'-Phosphoribosyl)-5-amino-4-imidazolecarboxamide (R04559, EC 4.3.2.2). Catalysed by adenylosuccinate lyase: purB (CUTER_09295).
(10) 1-(5'-Phosphoribosyl)-5-amino-4-imidazolecarboxamide <=> 1-(5'-Phosphoribosyl)-5-formamido-4-imidazolecarboxamide. 10-Formyltetrahydrofolate + 1-(5'-Phosphoribosyl)-5-amino-4-imidazolecarboxamide <=> Tetrahydrofolate + 1-(5'-Phosphoribosyl)-5-formamido-4-imidazolecarboxamide (R04560, EC 2.1.2.3). Catalysed by phosphoribosylaminoimidazolecarboxamide formyltransferase / IMP cyclohydrolase: purH (CUTER_03395).
(11) 1-(5'-Phosphoribosyl)-5-formamido-4-imidazolecarboxamide <=> IMP. IMP + H2O <=> 1-(5'-Phosphoribosyl)-5-formamido-4-imidazolecarboxamide (R01127, EC 3.5.4.10). Catalysed by phosphoribosylaminoimidazolecarboxamide formyltransferase / IMP cyclohydrolase: purH.

[Pentose phosphate pathway (Pentose phosphate cycle) (module M00004, complete in this genome)]
(1) beta-D-Glucose 6-phosphate <=> D-Glucono-1,5-lactone 6-phosphate. beta-D-Glucose 6-phosphate + NADP+ <=> D-Glucono-1,5-lactone 6-phosphate + NADPH + H+ (R02736, EC 1.1.1.363, 1.1.1.49). Catalysed by glucose-6-phosphate 1-dehydrogenase: zwf (CUTER_05810). Alternatively: beta-D-Glucose 6-phosphate + NAD+ <=> D-Glucono-1,5-lactone 6-phosphate + NADH + H+ (R10907, EC 1.1.1.363). Catalysed by glucose-6-phosphate 1-dehydrogenase: zwf.
(2) D-Glucono-1,5-lactone 6-phosphate <=> 6-Phospho-D-gluconate. D-Glucono-1,5-lactone 6-phosphate + H2O <=> 6-Phospho-D-gluconate (R02035, EC 3.1.1.31). Catalysed by 6-phosphogluconolactonase: pgl (CUTER_05820).
(3) 6-Phospho-D-gluconate <=> D-Ribulose 5-phosphate. 6-Phospho-D-gluconate + NADP+ <=> D-Ribulose 5-phosphate + CO2 + NADPH + H+ (R01528, EC 1.1.1.44). Catalysed by 6-phosphogluconate dehydrogenase: gnd (CUTER_05315). Alternatively: 6-Phospho-D-gluconate + NAD+ <=> D-Ribulose 5-phosphate + CO2 + NADH + H+ (R10221, EC 1.1.1.343). Catalysed by 6-phosphogluconate dehydrogenase: gnd.
(4) D-Ribulose 5-phosphate <=> D-Xylulose 5-phosphate (R01529, EC 5.1.3.1). Catalysed by ribulose-phosphate 3-epimerase: rpe (CUTER_05890).
(5) From the product of step 3: D-Ribulose 5-phosphate <=> D-Ribose 5-phosphate. D-Ribose 5-phosphate <=> D-Ribulose 5-phosphate (R01056, EC 5.3.1.6). Catalysed by ribose 5-phosphate isomerase B: rpiB (CUTER_08445).
(6) D-Ribose 5-phosphate + D-Xylulose 5-phosphate <=> Sedoheptulose 7-phosphate + D-Glyceraldehyde 3-phosphate. Sedoheptulose 7-phosphate + D-Glyceraldehyde 3-phosphate <=> D-Ribose 5-phosphate + D-Xylulose 5-phosphate (R01641, EC 2.2.1.1). Catalysed by transketolase: tkt (CUTER_05800).
(7) Sedoheptulose 7-phosphate + D-Glyceraldehyde 3-phosphate <=> D-Erythrose 4-phosphate + D-Fructose 6-phosphate (R08575, EC 2.2.1.2). Catalysed by transaldolase: tal (CUTER_05805).
(8) D-Erythrose 4-phosphate + D-Xylulose 5-phosphate <=> D-Fructose 6-phosphate + D-Glyceraldehyde 3-phosphate. D-Fructose 6-phosphate + D-Glyceraldehyde 3-phosphate <=> D-Erythrose 4-phosphate + D-Xylulose 5-phosphate (R01067, EC 2.2.1.1). Catalysed by transketolase: tkt.
(9) D-Fructose 6-phosphate <=> alpha-D-Glucose 6-phosphate. alpha-D-Glucose 6-phosphate <=> D-Fructose 6-phosphate (R13199, EC 5.3.1.9). Catalysed by glucose-6-phosphate isomerase: pgi (CUTER_03350).
(10) alpha-D-Glucose 6-phosphate <=> beta-D-Glucose 6-phosphate (R02739, EC 5.1.3.15, 5.3.1.9). Catalysed by glucose-6-phosphate 1-epimerase: CUTER_08125; glucose-6-phosphate isomerase: pgi.

[Valine/isoleucine biosynthesis, pyruvate => valine / 2-oxobutanoate => isoleucine (module M00019, complete in this genome)]
(1) Pyruvate <=> (S)-2-Acetolactate. (S)-2-Acetolactate + CO2 <=> 2 Pyruvate (R00226, EC 2.2.1.6). Catalysed by acetolactate synthase I/II/III large subunit: ilvB (CUTER_04720); acetolactate synthase I/III small subunit: ilvH (CUTER_04725).
(2) (S)-2-Acetolactate <=> 3-Hydroxy-3-methyl-2-oxobutanoic acid (R05071, EC 1.1.1.86). Catalysed by ketol-acid reductoisomerase: ilvC (CUTER_04730).
(3) 3-Hydroxy-3-methyl-2-oxobutanoic acid => (R)-2,3-Dihydroxy-3-methylbutanoate. (R)-2,3-Dihydroxy-3-methylbutanoate + NADP+ <=> 3-Hydroxy-3-methyl-2-oxobutanoic acid + NADPH + H+ (R04440, EC 1.1.1.86). Catalysed by ketol-acid reductoisomerase: ilvC.
  Alternative to steps 2-3: (S)-2-Acetolactate => (R)-2,3-Dihydroxy-3-methylbutanoate. (R)-2,3-Dihydroxy-3-methylbutanoate + NADP+ <=> (S)-2-Acetolactate + NADPH + H+ (R04439, EC 1.1.1.86). Catalysed by ketol-acid reductoisomerase: ilvC.
(4) (R)-2,3-Dihydroxy-3-methylbutanoate <=> 3-Methyl-2-oxobutanoic acid. (R)-2,3-Dihydroxy-3-methylbutanoate <=> 3-Methyl-2-oxobutanoic acid + H2O (R04441, EC 4.2.1.9). Catalysed by dihydroxy-acid dehydratase: ilvD (CUTER_04705).
(5) 3-Methyl-2-oxobutanoic acid <=> L-Valine. L-Valine + 2-Oxoglutarate <=> 3-Methyl-2-oxobutanoic acid + L-Glutamate (R01214, EC 2.6.1.42). Catalysed by branched-chain amino acid aminotransferase: ilvE (CUTER_07560).
(6) New starting compound: 2-Oxobutanoate <=> (S)-2-Aceto-2-hydroxybutanoate. Pyruvate + 2-Oxobutanoate <=> (S)-2-Aceto-2-hydroxybutanoate + CO2 (R08648, EC 2.2.1.6). Catalysed by acetolactate synthase I/II/III large subunit: ilvB; acetolactate synthase I/III small subunit: ilvH.
(7) (S)-2-Aceto-2-hydroxybutanoate <=> (R)-3-Hydroxy-3-methyl-2-oxopentanoate (R05069, EC 1.1.1.86). Catalysed by ketol-acid reductoisomerase: ilvC.
(8) (R)-3-Hydroxy-3-methyl-2-oxopentanoate => (R)-2,3-Dihydroxy-3-methylpentanoate. (R)-2,3-Dihydroxy-3-methylpentanoate + NADP+ <=> (R)-3-Hydroxy-3-methyl-2-oxopentanoate + NADPH + H+ (R05068, EC 1.1.1.86). Catalysed by ketol-acid reductoisomerase: ilvC.
(9) (R)-2,3-Dihydroxy-3-methylpentanoate <=> (S)-3-Methyl-2-oxopentanoic acid. (R)-2,3-Dihydroxy-3-methylpentanoate <=> (S)-3-Methyl-2-oxopentanoic acid + H2O (R05070, EC 4.2.1.9). Catalysed by dihydroxy-acid dehydratase: ilvD.
(10) (S)-3-Methyl-2-oxopentanoic acid <=> L-Isoleucine. L-Isoleucine + 2-Oxoglutarate <=> (S)-3-Methyl-2-oxopentanoic acid + L-Glutamate (R02199, EC 2.6.1.42). Catalysed by branched-chain amino acid aminotransferase: ilvE.

[Glycolysis (Embden-Meyerhof pathway), glucose => pyruvate (module M00001, complete in this genome)]
(1) alpha-D-Glucose <=> alpha-D-Glucose 6-phosphate. ATP + alpha-D-Glucose <=> ADP + alpha-D-Glucose 6-phosphate (R01786, EC 2.7.1.2). Catalysed by glucokinase: glk (CUTER_07495), CUTER_09390. Alternatively: Polyphosphate + alpha-D-Glucose <=> Polyphosphate + alpha-D-Glucose 6-phosphate (R02189, EC 2.7.1.63). Catalysed by polyphosphate glucokinase: ppgK (CUTER_06375).
(2) alpha-D-Glucose 6-phosphate <=> D-Fructose 6-phosphate. Reaction R13199 (pgi), as in step 9 of module M00004.
(3) D-Fructose 6-phosphate <=> D-Fructose 1,6-bisphosphate. ATP + D-Fructose 6-phosphate <=> ADP + D-Fructose 1,6-bisphosphate (R00756, EC 2.7.1.11). Catalysed by ATP-dependent phosphofructokinase / diphosphate-dependent phosphofructokinase: pfkA (CUTER_04635).
(4) D-Fructose 1,6-bisphosphate <=> Glycerone phosphate + D-Glyceraldehyde 3-phosphate (R01068, EC 4.1.2.13). Catalysed by fructose-bisphosphate aldolase, class II: fba (CUTER_09795).
(5) Glycerone phosphate <=> D-Glyceraldehyde 3-phosphate. D-Glyceraldehyde 3-phosphate <=> Glycerone phosphate (R01015, EC 5.3.1.1). Catalysed by triosephosphate isomerase (TIM): tpiA (CUTER_05830).
(6) D-Glyceraldehyde 3-phosphate <=> 3-Phospho-D-glyceroyl phosphate. D-Glyceraldehyde 3-phosphate + Orthophosphate + NAD+ <=> 3-Phospho-D-glyceroyl phosphate + NADH + H+ (R01061, EC 1.2.1.12). Catalysed by glyceraldehyde 3-phosphate dehydrogenase (phosphorylating): gap (CUTER_05840).
(7) 3-Phospho-D-glyceroyl phosphate <=> 3-Phospho-D-glycerate. ATP + 3-Phospho-D-glycerate <=> ADP + 3-Phospho-D-glyceroyl phosphate (R01512, EC 2.7.2.3). Catalysed by phosphoglycerate kinase: pgk (CUTER_05835).
(8) 3-Phospho-D-glycerate <=> 2-Phospho-D-glycerate. 2-Phospho-D-glycerate <=> 3-Phospho-D-glycerate (R01518, EC 5.4.2.11). Catalysed by 2,3-bisphosphoglycerate-dependent phosphoglycerate mutase: gpmA (CUTER_01185).
(9) 2-Phospho-D-glycerate <=> Phosphoenolpyruvate. 2-Phospho-D-glycerate <=> Phosphoenolpyruvate + H2O (R00658, EC 4.2.1.11). Catalysed by enolase 1/2/3: eno (CUTER_03760).
(10) Phosphoenolpyruvate <=> Pyruvate. ATP + Pyruvate <=> ADP + Phosphoenolpyruvate (R00200, EC 2.7.1.40). Catalysed by pyruvate kinase: pyk (CUTER_07105), CUTER_10690.

[Histidine biosynthesis, PRPP => histidine (module M00026, complete in this genome)]
(1) 5-Phospho-alpha-D-ribose 1-diphosphate <=> 1-(5-Phospho-D-ribosyl)-ATP. 1-(5-Phospho-D-ribosyl)-ATP + Diphosphate <=> ATP + 5-Phospho-alpha-D-ribose 1-diphosphate (R01071, EC 2.4.2.17). Catalysed by ATP phosphoribosyltransferase: hisG (CUTER_05490).
(2) 1-(5-Phospho-D-ribosyl)-ATP <=> Phosphoribosyl-AMP. 1-(5-Phospho-D-ribosyl)-ATP + H2O <=> Phosphoribosyl-AMP + Diphosphate (R04035, EC 3.6.1.31). Catalysed by phosphoribosyl-ATP pyrophosphohydrolase: CUTER_05495.
(3) Phosphoribosyl-AMP <=> 5-(5-Phospho-D-ribosylaminoformimino)-1-(5-phosphoribosyl)-imidazole-4-carboxamide. Phosphoribosyl-AMP + H2O <=> 5-(5-Phospho-D-ribosylaminoformimino)-1-(5-phosphoribosyl)-imidazole-4-carboxamide (R04037, EC 3.5.4.19). Catalysed by phosphoribosyl-AMP cyclohydrolase: CUTER_07125.
(4) 5-(5-Phospho-D-ribosylaminoformimino)-1-(5-phosphoribosyl)-imidazole-4-carboxamide <=> N-(5'-Phospho-D-1'-ribulosylformimino)-5-amino-1-(5''-phospho-D-ribosyl)-4-imidazolecarboxamide (R04640, EC 5.3.1.16). Catalysed by phosphoribosyl isomerase A: hisA (CUTER_07140).
(5) N-(5'-Phospho-D-1'-ribulosylformimino)-5-amino-1-(5''-phospho-D-ribosyl)-4-imidazolecarboxamide <=> D-erythro-1-(Imidazol-4-yl)glycerol 3-phosphate. N-(5'-Phospho-D-1'-ribulosylformimino)-5-amino-1-(5''-phospho-D-ribosyl)-4-imidazolecarboxamide + L-Glutamine <=> D-erythro-1-(Imidazol-4-yl)glycerol 3-phosphate + 1-(5'-Phosphoribosyl)-5-amino-4-imidazolecarboxamide + L-Glutamate (R04558, EC 4.3.2.10). Catalysed by imidazole glycerol-phosphate synthase subunit HisF: hisF (CUTER_07130); imidazole glycerol-phosphate synthase subunit HisH: hisH (CUTER_07145).
(6) D-erythro-1-(Imidazol-4-yl)glycerol 3-phosphate <=> 3-(Imidazol-4-yl)-2-oxopropyl phosphate. D-erythro-1-(Imidazol-4-yl)glycerol 3-phosphate <=> 3-(Imidazol-4-yl)-2-oxopropyl phosphate + H2O (R03457, EC 4.2.1.19). Catalysed by imidazoleglycerol-phosphate dehydratase: hisB (CUTER_07155).
(7) 3-(Imidazol-4-yl)-2-oxopropyl phosphate <=> L-Histidinol phosphate. L-Histidinol phosphate + 2-Oxoglutarate <=> 3-(Imidazol-4-yl)-2-oxopropyl phosphate + L-Glutamate (R03243, EC 2.6.1.9). Catalysed by histidinol-phosphate aminotransferase: pat (CUTER_00540), hisC (CUTER_07160).
(8) L-Histidinol phosphate <=> L-Histidinol. L-Histidinol phosphate + H2O <=> L-Histidinol + Orthophosphate (R03013, EC 3.1.3.15). Catalysed by histidinol-phosphatase: hisN (CUTER_02905).
(9) L-Histidinol <=> L-Histidinal. L-Histidinol + NAD+ <=> L-Histidinal + NADH + H+ (R03012, EC 1.1.1.23). Catalysed by histidinol dehydrogenase: hisD (CUTER_07165).
(10) L-Histidinal <=> L-Histidine. L-Histidinal + H2O + NAD+ <=> L-Histidine + NADH + H+ (R01163, EC 1.1.1.23). Catalysed by histidinol dehydrogenase: hisD.

[Lysine biosynthesis, succinyl-DAP pathway, aspartate => lysine (module M00016, complete in this genome)]
(1) L-Aspartate <=> 4-Phospho-L-aspartate. ATP + L-Aspartate <=> ADP + 4-Phospho-L-aspartate (R00480, EC 2.7.2.4). Catalysed by aspartate kinase: lysC (CUTER_00730).
(2) 4-Phospho-L-aspartate <=> L-Aspartate 4-semialdehyde. L-Aspartate 4-semialdehyde + Orthophosphate + NADP+ <=> 4-Phospho-L-aspartate + NADPH + H+ (R02291, EC 1.2.1.11). Catalysed by aspartate-semialdehyde dehydrogenase: asd (CUTER_00735).
(3) L-Aspartate 4-semialdehyde <=> (2S,4S)-4-Hydroxy-2,3,4,5-tetrahydrodipicolinate. L-Aspartate 4-semialdehyde + Pyruvate <=> (2S,4S)-4-Hydroxy-2,3,4,5-tetrahydrodipicolinate + H2O (R10147, EC 4.3.3.7). Catalysed by 4-hydroxy-tetrahydrodipicolinate synthase: CUTER_03700, dapA (CUTER_06625).
(4) (2S,4S)-4-Hydroxy-2,3,4,5-tetrahydrodipicolinate <=> 2,3,4,5-Tetrahydrodipicolinate. 2,3,4,5-Tetrahydrodipicolinate + NAD+ + H2O <=> (2S,4S)-4-Hydroxy-2,3,4,5-tetrahydrodipicolinate + NADH + H+ (R04198, EC 1.17.1.8). Catalysed by 4-hydroxy-tetrahydrodipicolinate reductase: dapB (CUTER_06635). Alternatively: 2,3,4,5-Tetrahydrodipicolinate + NADP+ + H2O <=> (2S,4S)-4-Hydroxy-2,3,4,5-tetrahydrodipicolinate + NADPH + H+ (R04199, EC 1.17.1.8). Catalysed by 4-hydroxy-tetrahydrodipicolinate reductase: dapB.
(5) 2,3,4,5-Tetrahydrodipicolinate <=> N-Succinyl-2-L-amino-6-oxoheptanedioate. Succinyl-CoA + 2,3,4,5-Tetrahydrodipicolinate + H2O <=> CoA + N-Succinyl-2-L-amino-6-oxoheptanedioate (R04365, EC 2.3.1.117). Catalysed by 2,3,4,5-tetrahydropyridine-2,6-dicarboxylate N-succinyltransferase: CUTER_04085, CUTER_04095.
(6) N-Succinyl-2-L-amino-6-oxoheptanedioate <=> N-Succinyl-LL-2,6-diaminoheptanedioate. N-Succinyl-LL-2,6-diaminoheptanedioate + 2-Oxoglutarate <=> N-Succinyl-2-L-amino-6-oxoheptanedioate + L-Glutamate (R04475, EC 2.6.1.17). Catalysed by acetylornithine/N-succinyldiaminopimelate aminotransferase: argD (CUTER_05065).
(7) N-Succinyl-LL-2,6-diaminoheptanedioate <=> LL-2,6-Diaminoheptanedioate. N-Succinyl-LL-2,6-diaminoheptanedioate + H2O <=> Succinate + LL-2,6-Diaminoheptanedioate (R02734, EC 3.5.1.18). Catalysed by succinyl-diaminopimelate desuccinylase: dapE (CUTER_04100).
